Glycine and Serine Metabolism in an organism or community that the file does not name
Subsystem of CP022561 (sDiegoMart/coralme), a genome-scale metabolic model of an organism or community that the file does not name. It holds 8 reactions and 12 genes.
The model file names no subsystems; reactions are grouped by the subsystem or pathway that their identifiers have in BiGG, VMH, KEGG or MetaCyc, so a group may be only a fragment of its pathway.

1. Phosphoglycerate dehydrogenase, EC 1.1.1.95
   NAD+ + 3-Phospho-D-glycerate => H+ + NADH + 3-Phosphohydroxypyruvate  (cytosol)
   Genes: G_PA14_04110 [CHN49_26460]

2. Phosphoserine phosphatase (L-serine), EC 3.1.3.3
   H2O + O-Phospho-L-serine => Phosphate + L-Serine  (cytosol)
   Genes: G_PA14_65560 [CHN49_25190]

3. Glycine hydroxymethyltransferase, reversible, EC 2.1.2.1
   L-Serine + 5,6,7,8-Tetrahydrofolate <=> H2O + Glycine + 5,10-Methylenetetrahydrofolate  (cytosol)
   Genes: G_PA14_33010 [CHN49_01580] or G_PA14_33010 [CHN49_01580] or G_PA14_60890 [CHN49_03495]

4. L-serine dehydrogenase, EC 1.1.1.276, 1.1.1.313
   NADP+ + L-Serine <=> H+ + NADPH + 2-Aminomalonate semialdehyde  (cytosol)
   Genes: G_PA14_64840 [CHN49_24955]

5. L-serine deaminase, EC 4.3.1.15, 4.3.1.17, 4.3.1.19
   L-Serine => Ammonium + Pyruvate  (cytosol)
   Genes: G_PA14_71060 [CHN49_01445] or G_PA14_33030 [CHN49_05160]

6. Sarcosine oxidase, EC 1.5.3.1
   H2O + O2 + Sarcosine => Hydrogen peroxide + Formaldehyde + Glycine  (cytosol)
   Genes: G_PA14_71470 [CHN49_01585] and G_PA14_71490 [CHN49_01590] and G_PA14_71500 [CHN49_01595] and G_PA14_71510 [CHN49_01600]

7. D-serine deaminase, EC 4.3.1.18
   D-Serine => Ammonium + Pyruvate  (cytosol)
   Genes: G_PA14_20650 [CHN49_11630]

8. (S)-alpha-hydroxyglutarate dehydrogenase, EC 1.1.1.272, 1.1.1.399
   NAD+ + (S)-2-Hydroxyglutarate <=> H+ + NADH + 2-Oxoglutarate  (cytosol)
   Genes: G_PA14_04110 [CHN49_26460]

Genes: G_PA14_33010, G_PA14_60890, G_PA14_64840, G_PA14_04110, G_PA14_65560, G_PA14_71470, G_PA14_71490, G_PA14_71500, G_PA14_71510, G_PA14_20650, G_PA14_71060, G_PA14_33030